AGORA2 Escherichia coli P0305260 4: Pentose phosphate pathway
Organism: Escherichia coli P0305260 4
28 reactions and 20 genes.

reaction | equation | compartment | EC | gene rule | PMID
5DGLCNR: 5-dehydro-D-gluconate reductase | 5-Dehydro-D-gluconate + proton + Nicotinamide adenine dinucleotide phosphate - reduced <=> D-gluconate + Nicotinamide adenine dinucleotide phosphate | cytosol | 1.1.1.69 | - | -
GNK: gluconokinase | ATP + D-gluconate => 6-Phospho-D-gluconate + ADP + proton | cytosol | 2.7.1.12 | ECP03052604_RS18155 | -
EDD: 6-phosphogluconate dehydratase | 6-Phospho-D-gluconate => 2-Dehydro-3-deoxy-D-gluconate 6-phosphate + Water | cytosol | 4.2.1.12 | 1116193.3.1872_2.peg | -
EDA: 2-dehydro-3-deoxy-phosphogluconate aldolase | 2-Dehydro-3-deoxy-D-gluconate 6-phosphate => Glyceraldehyde 3-phosphate + Pyruvate | cytosol | 4.1.2.14 | - | -
DRPAr: 2-Deoxy-D-ribose-5-phosphate acetaldehyde-lyase | 2-deoxy-D-ribose 5-phosphate(2-) <=> Acetaldehyde + Glyceraldehyde 3-phosphate | cytosol | 4.1.2.4 | ECP03052604_RS23600 | -
TALA: Transaldolase | Glyceraldehyde 3-phosphate + Sedoheptulose 7-phosphate <=> D-Erythrose 4-phosphate + D-Fructose 6-phosphate | cytosol | 2.2.1.2 | 1116193.3.2529_41.peg or 1116193.3.4680_41.peg | -
FBA3: Sedoheptulose 1,7-bisphosphate D-glyceraldehyde-3-phosphate-lyase | Sedoheptulose 1,7-bisphosphate <=> Dihydroxyacetone phosphate + D-Erythrose 4-phosphate | cytosol | 4.1.2.13 | ECP03052604_RS15475 or ECP03052604_RS11105 | -
TKT2: Transketolase | D-Erythrose 4-phosphate + D-xylulose 5-phosphate(2-) <=> D-Fructose 6-phosphate + Glyceraldehyde 3-phosphate | cytosol | 2.2.1.1 | 1116193.3.2530_42.peg or 1116193.3.3061_42.peg | -
TKT1: Transketolase | alpha-D-Ribose 5-phosphate + D-xylulose 5-phosphate(2-) <=> Glyceraldehyde 3-phosphate + Sedoheptulose 7-phosphate | cytosol | 2.2.1.1 | 1116193.3.2530_42.peg or 1116193.3.3061_42.peg | -
PFK_3: ATPSedoheptulose 7-phosphate 1-phosphotransferase | ATP + Sedoheptulose 7-phosphate => ADP + proton + Sedoheptulose 1,7-bisphosphate | cytosol | 2.7.1.11 | ECP03052604_RS21055 | -
GND: Phosphogluconate Dehydrogenase | 6-Phospho-D-gluconate + Nicotinamide adenine dinucleotide phosphate => Carbon dioxide + Nicotinamide adenine dinucleotide phosphate - reduced + D-ribulose 5-phosphate(2-) | cytosol | 1.1.1.351, 1.1.1.44 | 1116193.3.2102_18.peg | -
RPE: Ribulose 5-Phosphate 3-Epimerase | D-ribulose 5-phosphate(2-) <=> D-xylulose 5-phosphate(2-) | cytosol | 5.1.3.1 | ECP03052604_RS17900 | -
RPI: Ribose-5-Phosphate Isomerase | alpha-D-Ribose 5-phosphate <=> D-ribulose 5-phosphate(2-) | cytosol | 5.3.1.6 | - | -
DRBK: Deoxyribokinase | ATP + 2-deoxy-D-ribose => 2-deoxy-D-ribose 5-phosphate(2-) + ADP + proton | cytosol | 2.7.1.15 | ECP03052604_RS20240 | -
r0570: 2-Deoxy-D-Ribose 1-Phosphate 1, 5-Phosphomutase Ec:5.4.2.7 | 2-Deoxy-D-ribose 1-phosphate <=> 2-deoxy-D-ribose 5-phosphate(2-) | cytosol | 5.4.2.7 | ECP03052604_RS23610 | -
G6PBDH: beta-D-Glucose-6-phosphateNADP+ 1-oxoreductase | beta-D-glucose 6-phosphate + Nicotinamide adenine dinucleotide phosphate <=> 6-phospho-D-glucono-1,5-lactone + proton + Nicotinamide adenine dinucleotide phosphate - reduced | cytosol | 1.1.1.49 | 1116193.3.1873_46.peg | -
PGL: 6-Phosphogluconolactonase | 6-phospho-D-glucono-1,5-lactone + Water => 6-Phospho-D-gluconate + proton | cytosol | 3.1.1.31 | 1116193.3.737_32.peg | -
G6PDH2: glucose 6-phosphate dehydrogenase | D-Glucose 6-phosphate + Nicotinamide adenine dinucleotide phosphate => 6-phospho-D-glucono-1,5-lactone + proton + Nicotinamide adenine dinucleotide phosphate - reduced | cytosol | - | 1116193.3.1873_46.peg | -
GLCDepp: Glucose dehydrogenase (ubiquinone-8 as acceptor), periplasmatic | D-glucose [periplasm] + Water [periplasm] + Ubiquinone-8 [cytosol] => D-gluconate [periplasm] + proton [periplasm] + Ubiquinol-8 [cytosol] | several | - | - | -
GNOXmq: beta-D-Glucose:quinone 1-oxoreductase (menaquinone) | beta D-glucose + Menaquinone 8 <=> Gluconolactone + Menaquinol 8 | cytosol | - | 1116193.3.109_17.peg | -
GNOXuqi: beta-D-Glucose:quinone 1-oxoreductase (ubiquinone), irreversible | beta D-glucose + Ubiquinone-8 => Gluconolactone + Ubiquinol-8 | cytosol | - | 1116193.3.109_17.peg | -
IDOND: L-idonate 5-dehydrogenase | 5-Dehydro-D-gluconate + proton + Nicotinamide adenine dinucleotide - reduced <=> L-Idonate + Nicotinamide adenine dinucleotide | cytosol | 1.1.1.264 | - | -
PPM: Phosphopentomutase | alpha-D-Ribose 1-phosphate <=> alpha-D-Ribose 5-phosphate | cytosol | 5.4.2.-, 5.4.2.2, 5.4.2.7 | ECP03052604_RS23610 | -
PRPPS: Phosphoribosylpyrophosphate Synthetase | ATP + alpha-D-Ribose 5-phosphate <=> AMP + proton + 5-Phospho-alpha-D-ribose 1-diphosphate | cytosol | 2.7.6.1 | ECP03052604_RS06405 | -
RBK: Ribokinase | ATP + D-ribose => ADP + proton + alpha-D-Ribose 5-phosphate | cytosol | 2.7.1.15 | ECP03052604_RS20240 | -
RBK_D: D-Ribulokinase | ATP + D-ribulose => ADP + proton + D-ribulose 5-phosphate(2-) | cytosol | 2.7.1.47 | ECP03052604_RS00255 | -
RBK_L1: L-ribulokinase (L-ribulose) | ATP + L-Ribulose => ADP + proton + L-Ribulose 5-phosphate | cytosol | 2.7.1.16 | ECP03052604_RS00255 | -
XYLK: Xylulokinase | ATP + D-xylulose => ADP + proton + D-xylulose 5-phosphate(2-) | cytosol | 2.7.1.17 | ECP03052604_RS18870 | -